A KEGG organism pathway
Organism: Klebsiella michiganensis KCTC 1686 (Prokaryotes > Bacteria > Enterobacteria > Klebsiella)
The steps and any description are KEGG's general ones. This genome's genes are matched to them by orthology.

Genes:
- rpoB (KOX_07910): DNA-directed RNA polymerase subunit beta [K03043; EC 2.7.7.6]
- KOX_07915: DNA-directed RNA polymerase subunit beta' [K03046; EC 2.7.7.6]
- KOX_04250: DNA-directed RNA polymerase subunit alpha [K03040; EC 2.7.7.6]
- rpoZ (KOX_06005): DNA-directed RNA polymerase subunit omega [K03060; EC 2.7.7.6]

This pathway is RNA polymerase - Klebsiella michiganensis KCTC 1686.
KEGG pathway kox03020
Class: Genetic Information Processing > Transcription
